AGORA 1.03 Bulleidia extructa W1219: Glycine, serine, alanine, and threonine metabolism
Organism: Bulleidia extructa W1219
5 reactions and 4 genes.

1. choline dehydrogenase, EC 1.1.1, 1.1.1.1
   Choline + NAD+ → betaine aldehyde + H+ + NADH  (cytosol)
   Genes: g.2936.peg.1127 or g.2936.peg.1107

2. 3-Phospho-D-glycerateNAD+ 2-oxidoreductase
   3-Phospho-D-glycerate + NAD+ ⇌ 3-phosphonatooxypyruvate(3-) + H+ + NADH  (cytosol)

3. Phosphoserine Transaminase, EC 2.6.1.52
   3-phosphonatooxypyruvate(3-) + L-glutamate(1-) → 2-Oxoglutarate + O-Phospho-L-serine  (cytosol)
   Genes: 679192.3.peg.832

4. Phosphoserine Phosphatase (L-Serine), EC 3.1.3.3
   H2O + O-Phospho-L-serine → phosphate + L-serine  (cytosol)
   Genes: 679192.3.peg.594

5. L-Threonine Deaminase, EC 4.3.1.19
   L-threonine → 2-Oxobutanoate + Ammonium  (cytosol)